One subsystem of Lactobacillus plantarum strain FlyG11.1.6 (Tjmoutinho/Lactobacillus), a genome-scale metabolic model of Lactiplantibacillus plantarum: 9 reactions and 14 genes.
The model file names no subsystems; reactions are grouped by the subsystem or pathway that their identifiers have in BiGG, VMH, KEGG or MetaCyc, so a group may be only a fragment of its pathway.

1. ATP:(R)-mevalonate 5-phosphotransferase, EC 2.7.1.36
   ATP + Mevalonic acid ⇌ ADP + H+ + 5-phosphomevalonate  (cytosol)
   Genes: 1590_._613_._peg_._301 or (1590_._613_._peg_._1721 or 1590_._613_._peg_._2914 or 1590_._613_._peg_._747)

2. ATP:(R)-5-phosphomevalonate phosphotransferase, EC 2.7.4.2
   ATP + H+ + 5-phosphomevalonate ⇌ ADP + 5-diphosphomevalonate  (cytosol)
   Genes: 1590_._613_._peg_._304

3. ATP:(R)-5-diphosphomevalonate carboxy-lyase (adding ATP; isopentenyl-diphosphate-forming), EC 4.1.1.33
   ATP + 5-diphosphomevalonate → ADP + Phosphate + CO2 + Isopentenyldiphosphate  (cytosol)
   Genes: 1590_._613_._peg_._302 or 1590_._613_._peg_._303

4. trans,trans-Farnesyl-diphosphate:isopentenyl-diphosphate farnesyltranstransferase, EC 2.5.1.29
   Isopentenyldiphosphate + Farnesyldiphosphate → PPi + H+ + Geranylgeranyl diphosphate  (cytosol)
   Genes: 1590_._613_._peg_._1295 or 1590_._613_._peg_._1296

5. Isopentenyl-diphosphate delta3-delta2-isomerase, EC 5.3.3.2
   Isopentenyldiphosphate ⇌ DMAPP  (cytosol)
   Genes: 1590_._613_._peg_._305

6. Dimethylallyl-diphosphate:isopentenyl-diphosphate, EC 2.5.1.1
   Isopentenyldiphosphate + DMAPP → PPi + H+ + Geranyldiphosphate  (cytosol)
   Genes: 1590_._613_._peg_._430

7. Geranyl-diphosphate:isopentenyl-diphosphate geranyltrans-transferase, EC 2.5.1.10
   Isopentenyldiphosphate + Geranyldiphosphate → PPi + H+ + Farnesyldiphosphate  (cytosol)
   Genes: 1590_._613_._peg_._430 or 1590_._613_._peg_._430

8. Undecaprenyl diphosphate synthase, EC 2.5.1.31
   8 Isopentenyldiphosphate + Farnesyldiphosphate ⇌ 8 PPi + 8 H+ + Bactoprenyl diphosphate  (cytosol)
   Genes: 1590_._613_._peg_._2676

9. (R)-Mevalonate:NAD+ oxidoreductase (CoA-acetylating), EC 1.1.1.88
   2 NAD + CoA + Mevalonic acid ⇌ 2 NADH + 2 H+ + HMG-CoA  (cytosol)
   Genes: 1590_._613_._peg_._1357 or 1590_._613_._peg_._1358

Subsystem: Terpenoid backbone biosynthesis